# Leucine Biosynthesis (SMP0394462)

Organism: Fusobacterium nucleatum subsp. animalis 7_1
Category: Metabolite Pathway / Metabolic
Propagated by homology from SMP0000831

## Summary
Leucine biosynthesis involves a five-step conversion process starting with the valine precursor 2-keto-isovalerate interacting with acetyl-CoA and water through a 2-isopropylmalate synthase resulting in Coenzyme A, hydrogen Ion and 2-isopropylmalic acid. The latter compound reacts with isopropylmalate isomerase which dehydrates the compound resulting in a Isopropylmaleate. This compound reacts with water through a isopropylmalate isomerase resulting in 3-isopropylmalate. This compound interacts with a NAD-driven D-malate / 3-isopropylmalate dehydrogenase results in 2-isopropyl-3-oxosuccinate. This compound interacts spontaneously with hydrogen resulting in the release of carbon dioxide and ketoleucine. Ketoleucine interacts in a reversible reaction with L-glutamic acid through a branched-chain amino-acid aminotransferase resulting in Oxoglutaric acid and L-leucine. L-leucine can then be exported outside the cytoplasm through a transporter: L-amino acid efflux transporter. In the final step, ketoleucine can be catalyzed to form L-leucine by branched-chain amino-acid aminotransferase (IlvE) and tyrosine aminotransferase (TryB). L-Glutamic acid can also be transformed into oxoglutaric acid by these two enzymes. Tyrosine aminotransferase can be suppressed by lecuine, and inhibited by 2-keto-isovarlerate and its end product, tyrosine. 2-ketoisocaproate can not be introduced if 2-keto-isovarlerate inhibit TyrB and IlvE is absent.